EMBL GEMs Obesumbacterium proteus DSM 2777: Glyoxylate Metabolism
Organism: Obesumbacterium proteus DSM 2777
3 reactions and 3 genes.
The model file names no subsystems; reactions are grouped by the subsystem or pathway that their identifiers have in BiGG, VMH, KEGG or MetaCyc, so a group may be only a fragment of its pathway.

- ATP + (R)-Glycerate -> 3-Phospho-D-glycerate + ADP + H+ in the cytosol. Glycerate kinase (EC 2.7.1.31), encoded by WP_061553280.1.
- Glyoxylate + H+ + NADH -> Glycolate + NAD+ in the cytosol. Glycolate dehydrogenase (NAD) (EC 1.1.1.79), encoded by WP_061553199.1 or WP_061553835.1.
- Glyoxylate + H+ + NADPH -> Glycolate + NADP+ in the cytosol. Glycolate dehydrogenase (NADP) (EC 1.1.1.79), encoded by WP_061553199.1 or WP_061553835.1.

Genes: WP_061553280.1, WP_061553199.1, WP_061553835.1